189426.0 (lanl/friendlyNets): Glyoxylate and dicarboxylate metabolism
Organism: Paenibacillus odorifer
5 reactions and 8 genes.
The model file names no subsystems; reactions are grouped by the subsystem or pathway that their identifiers have in BiGG, VMH, KEGG or MetaCyc, so a group may be only a fragment of its pathway.

- 2 H2O + O2 → 2 H2O2 in the cytosol. hydrogen-peroxide:hydrogen-peroxide oxidoreductase (EC 1.11.1.21, 1.11.1.6), encoded by AIQ72512.1 or AIQ77035.1 or AIQ72486.1.
- 4-Hydroxy-2-oxoglutarate ⇌ Pyruvate + Glyoxalate in the cytosol. 4-hydroxy-2-oxoglutarate glyoxylate-lyase (pyruvate-forming) (EC 4.1.3.16, 4.1.3.42), encoded by AIQ76050.1 and (AIQ74492.1 or AIQ76050.1).
- H2O + 10-Formyltetrahydrofolate → Formate + H+ + Tetrahydrofolate in the cytosol. 10-Formyltetrahydrofolate amidohydrolase (EC 3.5.1.10), encoded by AIQ72810.1.
- 2-Phosphoglycolate + H2O → Glycolate + Phosphate in the cytosol. 2-Phosphoglycolate phosphohydrolase (EC 3.1.3.18), encoded by AIQ73404.1 or AIQ74321.1.
- NADP + Glycolate → NADPH + Glyoxalate + H+ in the cytosol. Glycolate:NADP+ oxidoreductase (EC 1.1.1.26, 1.1.1.79), no gene assigned.

Genes: AIQ72512.1, AIQ77035.1, AIQ72486.1, AIQ76050.1, AIQ74492.1, AIQ72810.1, AIQ73404.1, AIQ74321.1